One subsystem of AGORA2 Escherichia coli KTE95, a genome-scale metabolic model of Escherichia coli KTE95, version 2.01: 13 reactions and 7 genes.

1. N-Acetyl-D-galactosaminyl-(N-acetylneuraminyl)-D-galactosyl-D-glucosylceramide Hydrolase
   N-Acetyl-D-galactosaminyl-1,4-beta-N-acetylneuraminyl-2,3-alpha-D- galactosyl-1,4-beta-D-glucosylceramide + H2O ⇌ N-acetylneuraminate + GA2  (cytosol)
   Genes: WP_000871518.1

2. (N-Acetylneuraminyl)-D-galactosyl-D-glucosylceramide hydrolase
   beta-D-Galactosyl-1,4-beta-D-glucosylceramide + N-acetylneuraminate ⇌ alpha-N-acetylneuraminosyl-(2->3)-beta-D-galactosyl-(1->4)-beta-D-glucosylceramide(1-) + H2O  (cytosol)
   Genes: WP_000871518.1

3. beta-D-Galactosyl-1,4-beta-D-glucosylceramide galactohydrolase
   beta-D-Galactosyl-1,4-beta-D-glucosylceramide + H2O ⇌ D-Galactose + D-glucosyl-N-acylsphingosine  (cytosol)
   Genes: WGY_RS21475

4. beta-D-Galactosyl-1,4-beta-D-glucosylceramide galactohydrolase
   beta-D-Galactosyl-1,4-beta-D-glucosylceramide + H2O ⇌ beta D-Galactose + D-glucosyl-N-acylsphingosine  (cytosol)
   Genes: WGY_RS21475

5. Phosphatidate Phosphatase, EC 3.1.3.4
   ceramide 1-phosphate(2-) + H2O → N-acylsphingosine + phosphate  (cytosol)
   Genes: WP_001309561.1

6. Sphingomyelin Synthase (Homo Sapiens)
   N-acylsphingosine + Phosphatidylcholine → diglyceride + sphingomyelin betaine  (cytosol)
   Genes: WP_000461642.1

7. Sphingomyelin Phosphodiesterase, EC 3.1.4.12
   H2O + sphingomyelin betaine → choline phosphate(1-) + N-acylsphingosine + H+  (cytosol)
   Genes: WGY_RS01105

8. S-Adenosyl-L-Methionine:Phosphodimethylethanolamine N-Methyltransferase, EC 2.1.1.103
   Phosphodimethylethanolamine + S-Adenosyl-L-methionine ⇌ S-Adenosyl-L-homocysteine + choline phosphate(1-)  (cytosol)
   Genes: WP_000139099.1

9. S-Adenosyl-L-Methionine:Methylethanolamine Phosphate N-Methyltransferase, EC 2.1.1.103
   N-methylethanolaminium phosphate(1-) + S-Adenosyl-L-methionine ⇌ Phosphodimethylethanolamine + S-Adenosyl-L-homocysteine + 2 H+  (cytosol)
   Genes: WP_000139099.1

10. Phosphatidate Phosphatase, EC 3.1.3.4
   H2O + sphingosine 1-phosphate(1-) → phosphate + sphingosine(1+)  (cytosol)
   Genes: WP_001309561.1

11. Sialidase, Cytosol (Neu2)
   N-acetylneuraminosyl-D-galactosyl-N-acetyl-D-galactosaminyl-(N-acetylneuraminosyl)-D-galactosyl-D-glucosylceramide dianion + H2O → N-acetylneuraminate + ganglioside GM1  (cytosol)
   Genes: WP_000871518.1

12. Serine C-Palmitoyltransferase, EC 2.3.1.50
   H+ + Palmitoyl-CoA (n-C16:0CoA) + L-serine → (2S)-1-hydroxy-3-oxooctadecan-2-aminium + CO2 + CoA  (cytosol)
   Genes: WP_001545093.1

13. 3-Sn-Phosphatidate Phosphohydrolase Sphingolipid Metabolism, EC 3.1.3.4
   H2O + (2S,3R)-2-azaniumyl-3-hydroxyoctadecyl phosphate → phosphate + sphinganine(1+)  (cytosol)
   Genes: WP_001309561.1

Genes: WP_000871518.1, WGY_RS21475, WP_001309561.1, WGY_RS01105, WP_001545093.1, WP_000461642.1, WP_000139099.1

Subsystem: Sphingolipid metabolism